Cationic antimicrobial peptide (CAMP) resistance - Clostridium botulinum BKT015925
KEGG pathway cbn01503
Organism: Clostridium botulinum BKT015925 (Prokaryotes > Bacteria > Clostridia > Clostridium)
Projected from a reference pathway through KEGG orthologs, so not all of it need apply to this organism.
Class: Human Diseases > Drug resistance: antimicrobial

[Interactions and regulation (reference wiring, genes placed by orthology)]
  CbC4_0726 [acrA]/CbC4_0730 [acrA] binds CbC4_0727 [acrB].

[Genes]
  CbC4_0265: germination-specific N-acetylmuramoyl-L-alanine amidase [K01448; EC 3.5.1.28]
  CbC4_1780: putative N-acetylmuramoyl-L-alanine amidase [K01448; EC 3.5.1.28]
  CbC4_2384: N-acetylmuramoyl-L-alanine amidase [K01448; EC 3.5.1.28]
  CbC4_2506: N-acetylmuramoyl-L-alanine amidase [K01448; EC 3.5.1.28]
  CbC4_0148: periplasmic trypsin-like serine protease [K04771; EC 3.4.21.107]
  CbC4_0692: htrA-like serine protease (with PDZ domain) [K04771; EC 3.4.21.107]
  CbC4_0726: HlyD family secretion protein, putative [K03585]
  CbC4_0730: efflux transporter, RND family [K03585]
  CbC4_0727: RND efflux transporter, putative [K18138]
  CbC4_0683: Lysyl transferase [K14205; EC 2.3.2.3]
